Tropane, piperidine and pyridine alkaloid biosynthesis in Vibrio cholerae serotype O1 (strain M66-2)
Subsystem of Path2Models BMID000000141314, a genome-scale metabolic model of Vibrio cholerae serotype O1 (strain M66-2). It holds 5 reactions and 8 genes.
The model assigns no subsystems; reactions are grouped by the KEGG pathway of their KEGG reaction, so a group may be only a fragment of its pathway. Arrows are two-way because the pipeline did not curate directions.

1. L-lysine carboxy-lyase (cadaverine-forming), EC 4.1.1.18
   H(+) + L-lysinium(1+) ⇌ CO(2) + cadaverine  (intracellular)
   Genes: VCM66_0266 or MetaCyc_GJAW_281_MONOMER

2. L-Phenylalanine:2-oxoglutarate aminotransferase, EC 2.6.1.1, 2.6.1.24, 2.6.1.42, 2.6.1.5, 2.6.1.57, 2.6.1.58, 2.6.1.60, 2.6.1.7, 2.6.1.9
   2-oxoglutarate + L-phenylalanine ⇌ keto-phenylpyruvate + L-glutamate  (intracellular)
   Genes: VCM66_1248 or VCM66_1090 or VCM66_A0472 or MetaCyc_GJAW_3240_MONOMER or MetaCyc_GJAW_1314_MONOMER or MetaCyc_GJAW_2623_MONOMER

3. L-phenylalanine:pyruvate aminotransferase, EC 2.6.1.58
   pyruvate + L-phenylalanine ⇌ keto-phenylpyruvate + L-alanine zwitterion  (intracellular)
   Genes: VCM66_1090 or VCM66_1248 or VCM66_A0472

4. L-Lysine:NAD+ 6-oxidoreductase (deaminating), EC 1.4.1.18
   H2O + L-lysinium(1+) + NAD(+) ⇌ H(+) + NADH(2-) + NH4(+) + allysine zwitterion  (intracellular)

5. (S)-2-Amino-6-oxohexanoate hydro-lyase (spontaneous), EC 1.4.1.18
   H(+) + H2O + L-1-piperideine-6-carboxylate ⇌ allysine zwitterion  (intracellular)

Genes: VCM66_0266, MetaCyc_GJAW_281_MONOMER, VCM66_1248, VCM66_1090, VCM66_A0472, MetaCyc_GJAW_3240_MONOMER, MetaCyc_GJAW_1314_MONOMER, MetaCyc_GJAW_2623_MONOMER